Cardiolipin Biosynthesis CL(i-13:0/15:0/i-16:0/21:0) (SMP0311991)

Organism: Mus musculus
Category: Metabolite Pathway / Metabolic

Description
Cardiolipin (CL) is an important component of the inner mitochondrial membrane where it constitutes about 20% of the total lipid composition. It is essential for the optimal function of numerous enzymes that are involved in mitochondrial energy metabolism (Wikipedia). Cardiolipin biosynthesis occurs mainly in the mitochondria, but there also exists an alternative synthesis route for CDP-diacylglycerol that takes place in the endoplasmic reticulum. This second route may supplement this pathway. All membrane-localized enzymes are coloured dark green in the image. First, dihydroxyacetone phosphate (or glycerone phosphate) from glycolysis is used by the cytosolic enzyme glycerol-3-phosphate dehydrogenase [NAD(+)] to synthesize sn-glycerol 3-phosphate. Second, the mitochondrial outer membrane enzyme glycerol-3-phosphate acyltransferase esterifies an acyl-group to the sn-1 position of sn-glycerol 3-phosphate to form 1-acyl-sn-glycerol 3-phosphate (lysophosphatidic acid or LPA). Third, the enzyme 1-acyl-sn-glycerol-3-phosphate acyltransferase converts LPA into phosphatidic acid (PA or 1,2-diacyl-sn-glycerol 3-phosphate) by esterifying an acyl-group to the sn-2 position of the glycerol backbone. PA is then transferred to the inner mitochondrial membrane to continue cardiolipin synthesis. Fourth, magnesium-dependent phosphatidate cytidylyltransferase catalyzes the conversion of PA into CDP-diacylglycerol. Fifth, CDP-diacylglycerol--glycerol-3-phosphate 3-phosphatidyltransferase synthesizes phosphatidylglycerophosphate (PGP). Sixth, phosphatidylglycerophosphatase and protein-tyrosine phosphatase dephosphorylates PGP to form phosphatidylglycerol (PG). Last, cardiolipin synthase catalyzes the synthesis of cardiolipin by transferring a phosphatidyl group from a second CDP-diacylglycerol to PG. It requires a divalent metal cation cofactor.

Proteins
Glycerol-3-phosphate dehydrogenase [NAD(+)], cytoplasmic (Gpd1, P13707); Glycerol-3-phosphate dehydrogenase [NAD(+)], cytoplasmic (Gpd1, Q5DTS5); 1-Acyl-sn-glycerol-3-phosphate acyltransferase epsilon (Agpat5, Q9D1E8); 1-acyl-sn-glycerol-3-phosphate acyltransferase epsilon (Agpat5, Q8CGN6); Phosphatidate cytidylyltransferase 2 (Cds2, Q99L43); Phosphatidate cytidylyltransferase 2 (Cds2, Q6NSU1); CDP-diacylglycerol--glycerol-3-phosphate 3-phosphatidyltransferase, mitochondrial (Pgs1, Q8BHF7); CDP-diacylglycerol--glycerol-3-phosphate 3-phosphatidyltransferase, mitochondrial (Pgs1, Q8R4R7); Phosphatidylglycerophosphatase and protein-tyrosine phosphatase 1 (Ptpmt1, Q66GT5); Phosphatidylglycerophosphatase and protein-tyrosine phosphatase 1 (Ptpmt1, Q9D622); Glycerol-3-phosphate acyltransferase; Cardiolipin synthase

Genes in the diagram
Gpam, Crls1

Metabolites
Coenzyme A; Cytidine monophosphate; Cytidine triphosphate; Dihydroxyacetone phosphate; Glycerol 3-phosphate; Hydrogen Ion; Isotridecanoyl-CoA; LysoPA(i-13:0/0:0); NAD; NADH; Pentadecanoyl-CoA; PG(16:0/16:0); Phosphate; Pyrophosphate; Water

Reactions among these elements
1. Dihydroxyacetone phosphate + NADH => Glycerol 3-phosphate + NAD; enzyme: Glycerol-3-phosphate dehydrogenase [NAD(+)], cytoplasmic (Gpd1)
2. Isotridecanoyl-CoA + Glycerol 3-phosphate => Coenzyme A + LysoPA(i-13:0/0:0); enzyme: Glycerol-3-phosphate acyltransferase

References
PMID 3027100, PMID 3755721, PMID 3015943, PMID 1721057, PMID 16682971, PMID 16141072